Organism: Homo sapiens
Category: Metabolite Pathway / Metabolic

Summary
A triglyceride (TG, triacylglycerol, TAG, or triacylglyceride) is an ester derived from glycerol and three fatty acids. Triglycerides are the main constituents of body fat in humans and other animals, as well as vegetable fat. They are also present in the blood to enable the bidirectional transference of adipose fat and blood glucose from the liver, and are a major component of human skin oils. (Wikipedia) De novo biosynthesis of triglycerides is also known as the phosphatidic acid pathway, and it is mainly associated with the liver and adipose tissue. All membrane-localized enzymes are coloured dark green in the image. First, dihydroxyacetone phosphate (or glycerone phosphate) from glycolysis is used by the cytosolic enzyme glycerol-3-phosphate dehydrogenase [NAD(+)] to synthesize sn-glycerol 3-phosphate. Second, the mitochondrial outer membrane enzyme glycerol-3-phosphate acyltransferase esterifies an acyl-group to the sn-1 position of sn-glycerol 3-phosphate to form 1-acyl-sn-glycerol 3-phosphate (lysophosphatidic acid or LPA). The next three steps are localized to the endoplasmic reticulum membrane. The enzyme 1-acyl-sn-glycerol-3-phosphate acyltransferase converts LPA into phosphatidic acid (1,2-diacyl-sn-glycerol 3-phosphate) by esterifying an acyl-group to the sn-2 position of the glycerol backbone. Next, magnesium-dependent phosphatidate phosphatase catalyzes the conversion of phosphatidic acid into diacylglycerol. Last, the enzyme diacylglycerol O-acyltransferase synthesizes triacylglycerol from diacylglycerol and a fatty acyl-CoA.

Proteins
Glycerol-3-phosphate acyltransferase 1, mitochondrial (GPAM, Q9HCL2); Glycerol-3-phosphate dehydrogenase [NAD(+)], cytoplasmic (GPD1, P21695); 1-acyl-sn-glycerol-3-phosphate acyltransferase alpha (AGPAT1, Q99943); Diacylglycerol O-acyltransferase 1 (DGAT1, O75907); Phosphatidate phosphatase LPIN1 (LPIN1, Q14693)

Metabolites
Coenzyme A; DG(20:1(11Z)/24:1(15Z)/0:0); Dihydroxyacetone phosphate; Glycerol 3-phosphate; Gondoyl-CoA; Hydrogen Ion; LPA(20:1(11Z)/0:0); NAD; NADH; Nervonoyl-CoA; Osbondoyl-CoA; PA(20:1(11Z)/24:1(15Z)); Phosphate; TG(20:1(11Z)/24:1(15Z)/22:5(4Z,7Z,10Z,13Z,16Z)); Water

Steps
1. NADH + Dihydroxyacetone phosphate + Hydrogen Ion => NAD + Glycerol 3-phosphate; catalyst: Glycerol-3-phosphate dehydrogenase [NAD(+)], cytoplasmic (GPD1)
2. Gondoyl-CoA + Glycerol 3-phosphate => Coenzyme A + LPA(20:1(11Z)/0:0); catalyst: Glycerol-3-phosphate acyltransferase 1, mitochondrial (GPAM)
3. Nervonoyl-CoA + LPA(20:1(11Z)/0:0) => Coenzyme A + PA(20:1(11Z)/24:1(15Z)); catalyst: 1-acyl-sn-glycerol-3-phosphate acyltransferase alpha (AGPAT1)
4. Water + PA(20:1(11Z)/24:1(15Z)) => DG(20:1(11Z)/24:1(15Z)/0:0) + Phosphate; catalyst: Phosphatidate phosphatase LPIN1 (LPIN1)
5. DG(20:1(11Z)/24:1(15Z)/0:0) + Osbondoyl-CoA => Coenzyme A + TG(20:1(11Z)/24:1(15Z)/22:5(4Z,7Z,10Z,13Z,16Z)); catalyst: Diacylglycerol O-acyltransferase 1 (DGAT1)

Linked pathways
Glycolysis via Dihydroxyacetone phosphate

References
PMID 18238778, PMID 21873652, PMID 16214399, PMID 8944226, PMID 24549054, PMID 7772607, PMID 14702039, PMID 17974005

Pathway: De Novo Triacylglycerol Biosynthesis TG(20:1(11Z)/24:1(15Z)/22:5(4Z,7Z,10Z,13Z,16Z)) (SMP0022796, PW023671)